Alanine and Aspartate Metabolism in Saccharomyces cerevisiae S288C
Subsystem of Results_151012_ethanol_0.25_iMM904_NADcorrected_1127_FTHFLm_YPEtoh_g_m_n_c (tlawrence3/Tasmanian-Devil), a genome-scale metabolic model of Saccharomyces cerevisiae S288C. It holds 5 reactions and 7 genes.
The model file names no subsystems; reactions are grouped by the subsystem or pathway that their identifiers have in BiGG, VMH, KEGG or MetaCyc, so a group may be only a fragment of its pathway.

reaction | equation | compartment | EC | gene rule | PMID
L-alanine transaminase | 2_Oxoglutarate + L_Alanine <=> L_Glutamate + Pyruvate | cytosol | 2.6.1.2 | ALT2 [YDR111C] | -
Aspartate transaminase | 2_Oxoglutarate + L_Aspartate <=> L_Glutamate + Oxaloacetate | cytosol | 2.6.1.1 | AAT2 [YLR027C] | -
R_ARGSSr | L_Aspartate + L_Citrulline <=> N omega L Arginino succinate | cytosol | - | ARG1 [YOL058W] | -
R_ASADi | 4 Phospho L aspartate => L Aspartate 4 semialdehyde | cytosol | - | HOM2 [YDR158W] | -
Asparagine synthase (glutamine-hydrolysing) | L_Aspartate + L_Glutamine => L_Asparagine + L_Glutamate | cytosol | 6.3.5.4 | YML096W or ASN2 [YGR124W] or ASN1 [YPR145W] | -

Genes: ALT2, ARG1, HOM2, YML096W, ASN2, ASN1, AAT2